Reactions with no subsystem in Oleidesulfovibrio alaskensis G20 (part 1 of 2)
Subsystem of KBase model GCF_000012665.1, a genome-scale metabolic model of Oleidesulfovibrio alaskensis G20. It holds 214 reactions and 167 genes.

1. FACOAL160(ISO) (rxn05250_c0), EC 6.2.1.3
   ATP + CoA + fa6 -> PPi + AMP + fa6coa  (cytosol)
   Genes: DDE_RS07855 and DDE_RS00800 and DDE_RS02520

2. isohexadecanoyl-1-acylglycerol-3-phosphate O-acyltransferase (rxn10219_c0), EC 2.3.1.51
   fa6coa + 1-isohexadecanoyl-sn-glycerol 3-phosphate -> CoA + H+ + 1,2-diisohexadecanoyl-sn-glycerol 3-phosphate  (cytosol)
   Genes: DDE_RS09180 and DDE_RS05145

3. isohexadecanoyl-phosphatidate cytidylyltransferase (rxn10225_c0), EC 2.7.7.41
   CTP + 1,2-diisohexadecanoyl-sn-glycerol 3-phosphate <-> PPi + H+ + CDP-1,2-diisohexadecanoylglycerol  (cytosol)
   Genes: DDE_RS05100

4. isohexadecanoyl-CDPdiacylglycerol-serine O-phosphatidyltransferase (rxn10231_c0), EC 2.7.8.8
   L-Serine + CDP-1,2-diisohexadecanoylglycerol -> CMP + 2 H+ + Diisohexadecanoylphosphatidylserine  (cytosol)
   Genes: DDE_RS14780

5. isohexadecanoyl-phosphatidylserine decarboxylase (rxn10237_c0), EC 4.1.1.65
   2 H+ + Diisohexadecanoylphosphatidylserine <-> CO2 + Diisohexadecanoylphosphatidylethanolamine  (cytosol)
   Genes: DDE_RS14775

6. isohexadecanoyl-CDPdiacylglycerol:sn-glycerol-3-phosphate 3-phosphatidyltransferase (rxn10264_c0), EC 2.7.8.5
   Glycerol-3-phosphate + CDP-1,2-diisohexadecanoylglycerol <-> CMP + Diisohexadecanoylphosphatidylglycerophosphate  (cytosol)
   Genes: DDE_RS09540

7. isohexadecanoyl-Phosphatidylglycerophosphate phosphohydrolase (rxn10270_c0), EC 3.1.3.27
   H2O + Diisohexadecanoylphosphatidylglycerophosphate -> Phosphate + H+ + Diisohexadecanoylphosphatidylglycerol  (cytosol)
   Genes: DDE_RS02885

8. isohexadecanoyl-cardiolipin synthase (rxn10342_c0)
   2 Diisohexadecanoylphosphatidylglycerol <-> Glycerol + Isohexadecanoylcardiolipin (B. subtilis)  (cytosol)
   Genes: DDE_RS02670

9. stearoyl-cardiolipin synthase (rxn10336_c0)
   2 Phosphatidylglycerol dioctadecanoyl <-> Glycerol + Stearoylcardiolipin (B. subtilis)  (cytosol)
   Genes: DDE_RS02670

10. isoheptadecanoyl-cardiolipin synthase (rxn10337_c0)
   2 Diisoheptadecanoylphosphatidylglycerol <-> Glycerol + Isoheptadecanoylcardiolipin (B. subtilis)  (cytosol)
   Genes: DDE_RS02670

11. anteisoheptadecanoyl-cardiolipin synthase (rxn10338_c0)
   2 Dianteisoheptadecanoylphosphatidylglycerol <-> Glycerol + Anteisoheptadecanoylcardiolipin (B. subtilis)  (cytosol)
   Genes: DDE_RS02670

12. myristoyl-cardiolipin synthase (rxn10335_c0)
   2 Phosphatidylglycerol ditetradecanoyl <-> Glycerol + Myristoylcardiolipin (B. subtilis)  (cytosol)
   Genes: DDE_RS02670

13. isopentadecanoyl-cardiolipin synthase (rxn10340_c0)
   2 Diisopentadecanoylphosphatidylglycerol <-> Glycerol + Isopentadecanoylcardiolipin (B. subtilis)  (cytosol)
   Genes: DDE_RS02670

14. palmitoyl-cardiolipin synthase (rxn10334_c0)
   2 Phosphatidylglycerol dihexadecanoyl <-> Glycerol + Palmitoylcardiolipin (B. subtilis)  (cytosol)
   Genes: DDE_RS02670

15. isotetradecanoyl-cardiolipin synthase (rxn10339_c0)
   2 Diisotetradecanoylphosphatidylglycerol <-> Glycerol + Isotetradecanoylcardiolipin (B. subtilis)  (cytosol)
   Genes: DDE_RS02670

16. anteisopentadecanoyl-cardiolipin synthase (rxn10341_c0)
   2 Dianteisopentadecanoylphosphatidylglycerol <-> Glycerol + Anteisopentadecanoylcardiolipin (B. subtilis)  (cytosol)
   Genes: DDE_RS02670

17. GramNegativeBiomass auto biomass (bio1_biomass)
   35.5403 H2O + 40.1102 ATP + 0.00309647 NAD + 0.00309647 NADP + 0.00309647 CoA + 0.00309647 FAD + 0.00309647 Pyridoxal phosphate + 0.00309647 S-Adenosyl-L-methionine + 0.219088 L-Glutamate + 0.00309647 Heme + 0.00309647 Mn2+ + 0.50987 Glycine + 0.00309647 Zn2+ + 0.427934 L-Alanine + 0.135407 GTP + 0.285438 L-Lysine + 0.200831 L-Aspartate + 0.00309647 GSH + 0.00309647 Sulfate + 0.246697 L-Arginine + 0.0841036 CTP + 0.219088 L-Glutamine + 0.179456 L-Serine + 0.00309647 TPP + 0.00309647 Cu2+ + 0.127801 L-Methionine + 0.0908319 UTP + 0.00309647 Ca2+ + 0.0472019 L-Tryptophan + 0.154519 L-Phenylalanine + 0.120677 L-Tyrosine + 0.0761465 L-Cysteine + 0.00309647 Tetrahydrofolate + 0.00309647 Cl- + 0.375389 L-Leucine + 0.0135204 dATP + 0.00309647 Putrescine + 0.0792636 L-Histidine + 0.184355 L-Proline + 0.200831 L-Asparagine + 0.00309647 Co2+ + 0.352233 L-Valine + 0.211073 L-Threonine + 0.00309647 Calomide + 0.00309647 10-Formyltetrahydrofolate + 0.00309647 K+ + 0.00309647 Riboflavin + 0.0185184 dGTP + 0.00309647 Mg + 0.00309647 Spermidine + 0.241799 L-Isoleucine + 0.00309647 5-Methyltetrahydrofolate + 0.0185184 dCTP + 0.0135204 TTP + 0.00309647 Siroheme + 0.0250106 Bactoprenyl diphosphate + 0.00309647 Fe2+ + 0.00309647 fe3 + 0.00309647 ACP + 0.00309647 2-Demethylmenaquinone 8 + 0.0250106 core oligosaccharide lipid A + 0.00309647 Menaquinone 8 + 0.010648 phosphatidylethanolamine dioctadecanoyl + 0.010648 Phosphatidylglycerol dioctadecanoyl + 0.00309647 Ubiquinone-8 + 0.0250106 Peptidoglycan polymer (n subunits) + 0.010648 Diisoheptadecanoylphosphatidylethanolamine + 0.010648 Dianteisoheptadecanoylphosphatidylethanolamine + 0.010648 Diisoheptadecanoylphosphatidylglycerol + 0.010648 Dianteisoheptadecanoylphosphatidylglycerol + 0.010648 Stearoylcardiolipin (B. subtilis) + 0.010648 Isoheptadecanoylcardiolipin (B. subtilis) + 0.010648 Anteisoheptadecanoylcardiolipin (B. subtilis) + Protein biosynthesis + DNA replication + RNA transcription -> 40 ADP + 39.9969 Phosphate + 0.484596 PPi + 40 H+ + 0.00309647 Dimethylbenzimidazole + 0.00309647 Cobinamide + Biomass + 0.00309647 apo-ACP + 0.0250106 Peptidoglycan polymer (n-1 subunits)  (cytosol)

18. Teichoic acid (glucose substituted) export (rxn10195_c0), EC 3.6.3.40
   Prenol-45n teichoic acid-glucose substituted + Peptidoglycan polymer (n-1 subunits) <-> H+ + Undecaprenylphosphate + glycerol teichoic acid (n=45), linked, glucose substituted  (cytosol)
   Genes: DDE_RS13245

19. Teichoic acid (unsubstituted) export (rxn10194_c0), EC 3.6.3.40
   Prenol-45n teichoic acid + Peptidoglycan polymer (n-1 subunits) <-> H+ + Undecaprenylphosphate + glycerol teichoic acid (n=45), linked, unsubstituted  (cytosol)
   Genes: DDE_RS13245

20. Teichoic acid (D-alanine substituted) export (rxn10196_c0), EC 3.6.3.40
   Prenol-45n teichoic acid-alanine substituted + Peptidoglycan polymer (n-1 subunits) <-> H+ + Undecaprenylphosphate + glycerol teichoic acid (n=45), linked, D-ala substituted  (cytosol)
   Genes: DDE_RS13245

21. Peptidoglycan subunit synthesis (rxn10199_c0)
   Undecaprenyl-diphospho-N-acetylmuramoyl--N-acetylglucosamine-L-ala-D-glu-meso-2-6-diaminopimeloyl-D-ala-D-ala + Peptidoglycan polymer (n-1 subunits) <-> Bactoprenyl diphosphate + Peptidoglycan polymer (n subunits)  (cytosol)
   Genes: DDE_RS01150 and DDE_RS14350

22. isohexadecanoyl-glycerol-3-phosphate O-acyltransferase (rxn10210_c0), EC 2.3.1.15
   Glycerol-3-phosphate + fa6coa -> CoA + 1-isohexadecanoyl-sn-glycerol 3-phosphate  (cytosol)
   Genes: DDE_RS11185 and DDE_RS00700

23. 14-methyl-pentadecanoyl-ACP:[acyl-carrier-protein] transferase (rxn05456_c0), EC 2.3.1.0
   CoA + 2 H+ + 14-methyl-pentadecanoyl-ACP <-> fa6coa + ACP  (cytosol)
   Genes: DDE_RS07295 and DDE_RS10555

24. [Acyl-carrier-protein] acetyltransferase (rxn05457_c0)
   CoA + Myristoyl-ACP <-> Myristoyl-CoA + ACP  (cytosol)
   Genes: DDE_RS07295 and DDE_RS10555

25. myristoyl-glycerol-3-phosphate O-acyltransferase (rxn10203_c0), EC 2.3.1.15
   Glycerol-3-phosphate + Myristoyl-CoA -> CoA + 1-tetradecanoyl-sn-glycerol 3-phosphate  (cytosol)
   Genes: DDE_RS11185 and DDE_RS00700

26. myristoyl-1-acylglycerol-3-phosphate O-acyltransferase (rxn10212_c0), EC 2.3.1.51
   H+ + Myristoyl-CoA + 1-tetradecanoyl-sn-glycerol 3-phosphate -> CoA + 1,2-ditetradecanoyl-sn-glycerol 3-phosphate  (cytosol)
   Genes: DDE_RS05145 and DDE_RS09180

27. stearyl-ACP:[acyl-carrier-protein] transferase (rxn05459_c0), EC 2.3.1.3
   CoA + H+ + Octodecanoyl-ACP <-> strcoa + ACP  (cytosol)
   Genes: DDE_RS07295 and DDE_RS10555

28. stearoyl-1-acylglycerol-3-phosphate O-acyltransferase (rxn10213_c0), EC 2.3.1.51
   H+ + strcoa + 1-octadecanoyl-sn-glycerol 3-phosphate -> CoA + 1,2-dioctadecanoyl-sn-glycerol 3-phosphate  (cytosol)
   Genes: DDE_RS05145 and DDE_RS09180

29. 13-methyl-tetra-decanoyl-ACP:[acyl-carrier-protein] transferase (rxn05453_c0), EC 2.3.1.0
   CoA + 2 H+ + 13-methyl-tetra-decanoyl-ACP <-> fa3coa + ACP  (cytosol)
   Genes: DDE_RS07295 and DDE_RS10555

30. isopentadecanoyl-glycerol-3-phosphate O-acyltransferase (rxn10208_c0), EC 2.3.1.15
   Glycerol-3-phosphate + fa3coa -> CoA + 1-isopentadecanoyl-sn-glycerol 3-phosphate  (cytosol)
   Genes: DDE_RS11185 and DDE_RS00700

31. isopentadecanoyl-1-acylglycerol-3-phosphate O-acyltransferase (rxn10217_c0), EC 2.3.1.51
   fa3coa + 1-isopentadecanoyl-sn-glycerol 3-phosphate -> CoA + H+ + 1,2-diisopentadecanoyl-sn-glycerol 3-phosphate  (cytosol)
   Genes: DDE_RS05145 and DDE_RS09180

32. isopentadecanoyl-phosphatidate cytidylyltransferase (rxn10223_c0), EC 2.7.7.41
   CTP + 1,2-diisopentadecanoyl-sn-glycerol 3-phosphate <-> PPi + H+ + CDP-1,2-diisopentadecanoylglycerol  (cytosol)
   Genes: DDE_RS05100

33. isopentadecanoyl-CDPdiacylglycerol:sn-glycerol-3-phosphate 3-phosphatidyltransferase (rxn10262_c0), EC 2.7.8.5
   Glycerol-3-phosphate + CDP-1,2-diisopentadecanoylglycerol <-> CMP + Diisopentadecanoylphosphatidylglycerophosphate  (cytosol)
   Genes: DDE_RS09540

34. isopentadecanoyl-Phosphatidylglycerophosphate phosphohydrolase (rxn10268_c0), EC 3.1.3.27
   H2O + Diisopentadecanoylphosphatidylglycerophosphate -> Phosphate + H+ + Diisopentadecanoylphosphatidylglycerol  (cytosol)
   Genes: DDE_RS02885

35. isopentadecanoyl-CDPdiacylglycerol-serine O-phosphatidyltransferase (rxn10229_c0), EC 2.7.8.8
   L-Serine + CDP-1,2-diisopentadecanoylglycerol -> CMP + 2 H+ + Diisopentadecanoylphosphatidylserine  (cytosol)
   Genes: DDE_RS14780

36. isopentadecanoyl-phosphatidylserine decarboxylase (rxn10235_c0), EC 4.1.1.65
   2 H+ + Diisopentadecanoylphosphatidylserine <-> CO2 + Diisopentadecanoylphosphatidylethanolamine  (cytosol)
   Genes: DDE_RS14775

37. 2-methylbutanoyl-CoA:[acyl-carrier-protein] transferase (rxn05358_c0), EC 2.3.1.0
   2-Methylbutyryl-CoA + ACP <-> CoA + H+ + 2-methylbutyryl-ACP  (cytosol)
   Genes: DDE_RS07295 and DDE_RS10555

38. 4-methyl-3-oxo-hexanoyl-ACP:malonyl-[acyl-carrier-protein] C-acyltransferase (decarboxylating) (rxn05359_c0), EC 2.3.1.0
   Malonyl-acyl-carrierprotein- + 2-methylbutyryl-ACP -> CO2 + ACP + 4-methyl-3-oxo-hexanoyl-ACP  (cytosol)
   Genes: DDE_RS11190 and DDE_RS12260 and DDE_RS11205

39. 2-methylpropionyl-CoA:[acyl-carrier-protein] transferase (rxn05408_c0), EC 2.3.1.0
   Isobutyryl-CoA + ACP <-> CoA + H+ + isobutyryl-ACP  (cytosol)
   Genes: DDE_RS07295 and DDE_RS10555

40. 2-methylpropionyl-ACP:malonyl-[acyl-carrier-protein] C-acyltransferase (decarboxylating) (rxn05409_c0), EC 2.3.1.0
   Malonyl-acyl-carrierprotein- + isobutyryl-ACP -> CO2 + ACP + 4-methyl-3-oxo-pentanoyl-ACP  (cytosol)
   Genes: DDE_RS11190 and DDE_RS12260 and DDE_RS11205

41. 14-methyl-hexa-decanoyl-ACP:[acyl-carrier-protein] transferase (rxn05452_c0), EC 2.3.1.0
   CoA + 2 H+ + 14-methyl-hexa-decanoyl-ACP <-> fa12coa + ACP  (cytosol)
   Genes: DDE_RS07295 and DDE_RS10555

42. anteisoheptadecanoyl-1-acylglycerol-3-phosphate O-acyltransferase (rxn10215_c0), EC 2.3.1.51
   fa12coa + 1-anteisoheptadecanoyl-sn-glycerol 3-phosphate -> CoA + H+ + 1,2-dianteisoheptadecanoyl-sn-glycerol 3-phosphate  (cytosol)
   Genes: DDE_RS05145 and DDE_RS09180

43. anteisoheptadecanoyl-phosphatidate cytidylyltransferase (rxn10221_c0), EC 2.7.7.41
   CTP + 1,2-dianteisoheptadecanoyl-sn-glycerol 3-phosphate <-> PPi + H+ + CDP-1,2-dianteisoheptadecanoylglycerol  (cytosol)
   Genes: DDE_RS05100

44. anteisoheptadecanoyl-CDPdiacylglycerol-serine O-phosphatidyltransferase (rxn10227_c0), EC 2.7.8.8
   L-Serine + CDP-1,2-dianteisoheptadecanoylglycerol -> CMP + 2 H+ + Dianteisoheptadecanoylphosphatidylserine  (cytosol)
   Genes: DDE_RS14780

45. anteisoheptadecanoyl-phosphatidylserine decarboxylase (rxn10233_c0), EC 4.1.1.65
   2 H+ + Dianteisoheptadecanoylphosphatidylserine <-> CO2 + Dianteisoheptadecanoylphosphatidylethanolamine  (cytosol)
   Genes: DDE_RS14775

46. anteisoheptadecanoyl-CDPdiacylglycerol:sn-glycerol-3-phosphate 3-phosphatidyltransferase (rxn10260_c0), EC 2.7.8.5
   Glycerol-3-phosphate + CDP-1,2-dianteisoheptadecanoylglycerol <-> CMP + Dianteisoheptadecanoylphosphatidylglycerophosphate  (cytosol)
   Genes: DDE_RS09540

47. anteisoheptadecanoyl-Phosphatidylglycerophosphate phosphohydrolase (rxn10266_c0), EC 3.1.3.27
   H2O + Dianteisoheptadecanoylphosphatidylglycerophosphate -> Phosphate + H+ + Dianteisoheptadecanoylphosphatidylglycerol  (cytosol)
   Genes: DDE_RS02885

48. anteisoheptadecanoyl-glycerol-3-phosphate O-acyltransferase (rxn10206_c0), EC 2.3.1.15
   Glycerol-3-phosphate + fa12coa -> CoA + 1-anteisoheptadecanoyl-sn-glycerol 3-phosphate  (cytosol)
   Genes: DDE_RS11185 and DDE_RS00700

49. 12-methyl-tetra-decanoyl-ACP:[acyl-carrier-protein] transferase (rxn05451_c0), EC 2.3.1.0
   CoA + 2 H+ + 12-methyl-tetra-decanoyl-ACP <-> fa4coa + ACP  (cytosol)
   Genes: DDE_RS07295 and DDE_RS10555

50. anteisopentadecanoyl-glycerol-3-phosphate O-acyltransferase (rxn10209_c0), EC 2.3.1.15
   Glycerol-3-phosphate + fa4coa -> CoA + 1-anteisopentadecanoyl-sn-glycerol 3-phosphate  (cytosol)
   Genes: DDE_RS11185 and DDE_RS00700

51. anteisopentadecanoyl-1-acylglycerol-3-phosphate O-acyltransferase (rxn10218_c0), EC 2.3.1.51
   fa4coa + 1-anteisopentadecanoyl-sn-glycerol 3-phosphate -> CoA + H+ + 1,2-dianteisopentadecanoyl-sn-glycerol 3-phosphate  (cytosol)
   Genes: DDE_RS05145 and DDE_RS09180

52. anteisopentadecanoyl-phosphatidate cytidylyltransferase (rxn10224_c0), EC 2.7.7.41
   CTP + 1,2-dianteisopentadecanoyl-sn-glycerol 3-phosphate <-> PPi + H+ + CDP-1,2-dianteisopentadecanoylglycerol  (cytosol)
   Genes: DDE_RS05100

53. anteisopentadecanoyl-CDPdiacylglycerol-serine O-phosphatidyltransferase (rxn10230_c0), EC 2.7.8.8
   L-Serine + CDP-1,2-dianteisopentadecanoylglycerol -> CMP + 2 H+ + Dianteisopentadecanoylphosphatidylserine  (cytosol)
   Genes: DDE_RS14780

54. anteisopentadecanoyl-phosphatidylserine decarboxylase (rxn10236_c0), EC 4.1.1.65
   2 H+ + Dianteisopentadecanoylphosphatidylserine <-> CO2 + Dianteisopentadecanoylphosphatidylethanolamine  (cytosol)
   Genes: DDE_RS14775

55. anteisopentadecanoyl-CDPdiacylglycerol:sn-glycerol-3-phosphate 3-phosphatidyltransferase (rxn10263_c0), EC 2.7.8.5
   Glycerol-3-phosphate + CDP-1,2-dianteisopentadecanoylglycerol <-> CMP + Dianteisopentadecanoylphosphatidylglycerophosphate  (cytosol)
   Genes: DDE_RS09540

56. anteisopentadecanoyl-Phosphatidylglycerophosphate phosphohydrolase (rxn10269_c0), EC 3.1.3.27
   H2O + Dianteisopentadecanoylphosphatidylglycerophosphate -> Phosphate + H+ + Dianteisopentadecanoylphosphatidylglycerol  (cytosol)
   Genes: DDE_RS02885

57. 12-methyl-tridecanoyl-ACP:[acyl-carrier-protein] transferase (rxn05455_c0), EC 2.3.1.0
   CoA + 2 H+ + 12-methyl-tridecanoyl-ACP <-> fa1coa + ACP  (cytosol)
   Genes: DDE_RS07295 and DDE_RS10555

58. isotetradecanoyl-1-acylglycerol-3-phosphate O-acyltransferase (rxn10216_c0), EC 2.3.1.51
   fa1coa + 1-isotetradecanoyl-sn-glycerol 3-phosphate -> CoA + H+ + 1,2-diisotetradecanoyl-sn-glycerol 3-phosphate  (cytosol)
   Genes: DDE_RS09180 and DDE_RS05145

59. isotetradecanoyl-phosphatidate cytidylyltransferase (rxn10222_c0), EC 2.7.7.41
   CTP + 1,2-diisotetradecanoyl-sn-glycerol 3-phosphate <-> PPi + H+ + CDP-1,2-diisotetradecanoylglycerol  (cytosol)
   Genes: DDE_RS05100

60. isotetradecanoyl-CDPdiacylglycerol-serine O-phosphatidyltransferase (rxn10228_c0), EC 2.7.8.8
   L-Serine + CDP-1,2-diisotetradecanoylglycerol -> CMP + 2 H+ + Diisotetradecanoylphosphatidylserine  (cytosol)
   Genes: DDE_RS14780

61. isotetradecanoyl-phosphatidylserine decarboxylase (rxn10234_c0), EC 4.1.1.65
   2 H+ + Diisotetradecanoylphosphatidylserine <-> CO2 + Diisotetradecanoylphosphatidylethanolamine  (cytosol)
   Genes: DDE_RS14775

62. isotetradecanoyl-CDPdiacylglycerol:sn-glycerol-3-phosphate 3-phosphatidyltransferase (rxn10261_c0), EC 2.7.8.5
   Glycerol-3-phosphate + CDP-1,2-diisotetradecanoylglycerol <-> CMP + Diisotetradecanoylphosphatidylglycerophosphate  (cytosol)
   Genes: DDE_RS09540

63. isotetradecanoyl-Phosphatidylglycerophosphate phosphohydrolase (rxn10267_c0), EC 3.1.3.27
   H2O + Diisotetradecanoylphosphatidylglycerophosphate -> Phosphate + H+ + Diisotetradecanoylphosphatidylglycerol  (cytosol)
   Genes: DDE_RS02885

64. isotetradecanoyl-glycerol-3-phosphate O-acyltransferase (rxn10207_c0), EC 2.3.1.15
   Glycerol-3-phosphate + fa1coa -> CoA + 1-isotetradecanoyl-sn-glycerol 3-phosphate  (cytosol)
   Genes: DDE_RS11185 and DDE_RS00700

65. 15-methyl-hexa-decanoyl-ACP:[acyl-carrier-protein] transferase (rxn05454_c0), EC 2.3.1.0
   CoA + 2 H+ + 15-methyl-hexa-decanoyl-ACP <-> fa11coa + ACP  (cytosol)
   Genes: DDE_RS07295 and DDE_RS10555

66. isoheptadecanoyl-glycerol-3-phosphate O-acyltransferase (rxn10205_c0), EC 2.3.1.15
   Glycerol-3-phosphate + fa11coa -> CoA + 1-isoheptadecanoyl-sn-glycerol 3-phosphate  (cytosol)
   Genes: DDE_RS11185 and DDE_RS00700

67. isoheptadecanoyl-1-acylglycerol-3-phosphate O-acyltransferase (rxn10214_c0), EC 2.3.1.51
   fa11coa + 1-isoheptadecanoyl-sn-glycerol 3-phosphate -> CoA + H+ + 1,2-diisoheptadecanoyl-sn-glycerol 3-phosphate  (cytosol)
   Genes: DDE_RS09180 and DDE_RS05145

68. isoheptadecanoyl-phosphatidate cytidylyltransferase (rxn10220_c0), EC 2.7.7.41
   CTP + 1,2-diisoheptadecanoyl-sn-glycerol 3-phosphate <-> PPi + H+ + CDP-1,2-diisoheptadecanoylglycerol  (cytosol)
   Genes: DDE_RS05100

69. isoheptadecanoyl-CDPdiacylglycerol-serine O-phosphatidyltransferase (rxn10226_c0), EC 2.7.8.8
   L-Serine + CDP-1,2-diisoheptadecanoylglycerol -> CMP + 2 H+ + Diisoheptadecanoylphosphatidylserine  (cytosol)
   Genes: DDE_RS14780

70. isoheptadecanoyl-phosphatidylserine decarboxylase (rxn10232_c0), EC 4.1.1.65
   2 H+ + Diisoheptadecanoylphosphatidylserine <-> CO2 + Diisoheptadecanoylphosphatidylethanolamine  (cytosol)
   Genes: DDE_RS14775

71. isoheptadecanoyl-CDPdiacylglycerol:sn-glycerol-3-phosphate 3-phosphatidyltransferase (rxn10259_c0), EC 2.7.8.5
   Glycerol-3-phosphate + CDP-1,2-diisoheptadecanoylglycerol <-> CMP + Diisoheptadecanoylphosphatidylglycerophosphate  (cytosol)
   Genes: DDE_RS09540

72. isoheptadecanoyl-Phosphatidylglycerophosphate phosphohydrolase (rxn10265_c0), EC 3.1.3.27
   H2O + Diisoheptadecanoylphosphatidylglycerophosphate -> Phosphate + H+ + Diisoheptadecanoylphosphatidylglycerol  (cytosol)
   Genes: DDE_RS02885

73. 3-methylbutanoyl-CoA:[acyl-carrier-protein] transferase (rxn05383_c0), EC 2.3.1.0
   Isovaleryl-CoA + ACP <-> CoA + H+ + isovaleryl-ACP  (cytosol)
   Genes: DDE_RS07295 and DDE_RS10555

74. 3-methylbutanoyl-ACP:malonyl-[acyl-carrier-protein] C-acyltransferase (decarboxylating) (rxn05384_c0), EC 2.3.1.0
   Malonyl-acyl-carrierprotein- + isovaleryl-ACP -> CO2 + ACP + 5-methyl-3-oxo-hexanoyl-ACP  (cytosol)
   Genes: DDE_RS11190 and DDE_RS12260 and DDE_RS11205

75. 5-methyl-3-oxo-hexanoyl-ACP:NADP+ oxidoreductase (rxn05385_c0), EC 1.1.1.0
   NADPH + H+ + 5-methyl-3-oxo-hexanoyl-ACP <-> NADP + 5-methyl-3-hydroxy-hexanoyl-ACP  (cytosol)
   Genes: DDE_RS11195

76. 5-methyl-3-hydroxy-hexanoyl-ACP hydro-lyase (rxn05386_c0), EC 4.2.1.0
   5-methyl-3-hydroxy-hexanoyl-ACP -> H2O + 5-methyl-trans-hex-2-enoyl-ACP  (cytosol)

77. 5-methyl-trans-hex-2-enoyl-ACP:NAD+ oxidoreductase (A-specific) (rxn05439_c0), EC 1.3.1.0
   NADH + H+ + 5-methyl-trans-hex-2-enoyl-ACP -> NAD + 5-methyl-hexanoyl-ACP  (cytosol)
   Genes: DDE_RS04555

78. 5-methyl-hexanoyl-ACP:malonyl-[acyl-carrier-protein] C-acyltransferase (decarboxylating) (rxn05388_c0), EC 2.3.1.0
   Malonyl-acyl-carrierprotein- + 5-methyl-hexanoyl-ACP -> CO2 + ACP + 7-methyl-3-oxo-octanoyl-ACP  (cytosol)
   Genes: DDE_RS11190 and DDE_RS12260 and DDE_RS11205

79. 7-methyl-3-oxo-octanoyl-ACP:NADP+ oxidoreductase (rxn05389_c0), EC 1.1.1.0
   NADPH + H+ + 7-methyl-3-oxo-octanoyl-ACP <-> NADP + 7-methyl-3-hydroxy-octanoyl-ACP  (cytosol)
   Genes: DDE_RS11195

80. 7-methyl-3-hydroxy-octanoyl-ACP hydro-lyase (rxn05390_c0), EC 4.2.1.0
   7-methyl-3-hydroxy-octanoyl-ACP -> H2O + 7-methyl-trans-oct-2-enoyl-ACP  (cytosol)

81. 7-methyl-trans-oct-2-enoyl-ACP:NAD+ oxidoreductase (A-specific) (rxn05440_c0), EC 1.3.1.0
   NADH + H+ + 7-methyl-trans-oct-2-enoyl-ACP -> NAD + 7-methyl-octanoyl-ACP  (cytosol)
   Genes: DDE_RS04555

82. 7-methyl-octanoyl-ACP:malonyl-[acyl-carrier-protein] C-acyltransferase (decarboxylating) (rxn05392_c0), EC 2.3.1.0
   Malonyl-acyl-carrierprotein- + 7-methyl-octanoyl-ACP -> CO2 + ACP + 9-methyl-3-oxo-decanoyl-ACP  (cytosol)
   Genes: DDE_RS11190 and DDE_RS12260 and DDE_RS11205

83. 9-methyl-3-oxo-decanoyl-ACP:NADP+ oxidoreductase (rxn05393_c0), EC 1.1.1.0
   NADPH + H+ + 9-methyl-3-oxo-decanoyl-ACP <-> NADP + 9-methyl-3-hydroxy-decanoyl-ACP  (cytosol)
   Genes: DDE_RS11195

84. 9-methyl-3-hydroxy-decanoyl-ACP hydro-lyase (rxn05394_c0), EC 4.2.1.0
   9-methyl-3-hydroxy-decanoyl-ACP -> H2O + 9-methyl-trans-dec-2-enoyl-ACP  (cytosol)

85. 9-methyl-trans-dec-2-enoyl-ACP:NAD+ oxidoreductase (A-specific) (rxn05441_c0), EC 1.3.1.0
   NADH + H+ + 9-methyl-trans-dec-2-enoyl-ACP -> NAD + 9-methyl-decanoyl-ACP  (cytosol)
   Genes: DDE_RS04555

86. 9-methyl-decanoyl-ACP:malonyl-[acyl-carrier-protein] C-acyltransferase (decarboxylating) (rxn05396_c0), EC 2.3.1.0
   Malonyl-acyl-carrierprotein- + 9-methyl-decanoyl-ACP -> CO2 + ACP + 11-methyl-3-oxo-dodecanoyl-ACP  (cytosol)
   Genes: DDE_RS11190 and DDE_RS12260 and DDE_RS11205

87. 11-methyl-3-oxo-dodecanoyl-ACP:NADP+ oxidoreductase (rxn05397_c0), EC 1.1.1.0
   NADPH + H+ + 11-methyl-3-oxo-dodecanoyl-ACP <-> NADP + 11-methyl-3-hydroxy-dodecanoyl-ACP  (cytosol)
   Genes: DDE_RS11195

88. 11-methyl-3-hydroxy-dodecanoyl-ACP hydro-lyase (rxn05398_c0), EC 4.2.1.0
   11-methyl-3-hydroxy-dodecanoyl-ACP -> H2O + 11-methyl-trans-dodec-2-enoyl-ACP  (cytosol)

89. 11-methyl-trans-dodec-2-enoyl-ACP:NAD+ oxidoreductase (A-specific) (rxn05442_c0), EC 1.3.1.0
   NADH + H+ + 11-methyl-trans-dodec-2-enoyl-ACP -> NAD + 11-methyl-dodecanoyl-ACP  (cytosol)
   Genes: DDE_RS04555

90. 11-methyl-dodecanoyl-ACP:malonyl-[acyl-carrier-protein] C-acyltransferase (decarboxylating) (rxn05400_c0), EC 2.3.1.0
   Malonyl-acyl-carrierprotein- + 11-methyl-dodecanoyl-ACP -> CO2 + ACP + 13-methyl-3-oxo-tetra-decanoyl-ACP  (cytosol)
   Genes: DDE_RS11190 and DDE_RS12260 and DDE_RS11205

91. 13-methyl-3-oxo-tetra-decanoyl-ACP:NADP+ oxidoreductase (rxn05401_c0), EC 1.1.1.0
   NADPH + H+ + 13-methyl-3-oxo-tetra-decanoyl-ACP <-> NADP + 13-methyl-3-hydroxy-tetra-decanoyl-ACP  (cytosol)
   Genes: DDE_RS11195

92. 13-methyl-3-hydroxy-tetra-decanoyl-ACP hydro-lyase (rxn05402_c0), EC 4.2.1.0
   13-methyl-3-hydroxy-tetra-decanoyl-ACP -> H2O + 13-methyl-trans-tetra-dec-2-enoyl-ACP  (cytosol)

93. 13-methyl-trans-tetra-dec-2-enoyl-ACP:NAD+ oxidoreductase (A-specific) (rxn05443_c0), EC 1.3.1.0
   NADH + H+ + 13-methyl-trans-tetra-dec-2-enoyl-ACP -> NAD + 13-methyl-tetra-decanoyl-ACP  (cytosol)
   Genes: DDE_RS04555

94. 13-methyl-tetra-decanoyl-ACP:malonyl-[acyl-carrier-protein] C-acyltransferase (decarboxylating) (rxn05404_c0), EC 2.3.1.0
   Malonyl-acyl-carrierprotein- + 13-methyl-tetra-decanoyl-ACP -> CO2 + ACP + 15-methyl-3-oxo-hexa-decanoyl-ACP  (cytosol)
   Genes: DDE_RS11190 and DDE_RS12260 and DDE_RS11205

95. 15-methyl-3-oxo-hexa-decanoyl-ACP:NADP+ oxidoreductase (rxn05405_c0), EC 1.1.1.0
   NADPH + H+ + 15-methyl-3-oxo-hexa-decanoyl-ACP <-> NADP + 15-methyl-3-hydroxy-hexa-decanoyl-ACP  (cytosol)
   Genes: DDE_RS11195

96. 15-methyl-3-hydroxy-hexa-decanoyl-ACP hydro-lyase (rxn05406_c0), EC 4.2.1.0
   15-methyl-3-hydroxy-hexa-decanoyl-ACP -> H2O + 15-methyl-trans-hexa-dec-2-enoyl-ACP  (cytosol)

97. 15-methyl-trans-hexa-dec-2-enoyl-ACP:NAD+ oxidoreductase (A-specific) (rxn05444_c0), EC 1.3.1.0
   NADH + H+ + 15-methyl-trans-hexa-dec-2-enoyl-ACP -> NAD + 15-methyl-hexa-decanoyl-ACP  (cytosol)
   Genes: DDE_RS04555

98. 4-methyl-3-oxo-pentanoyl-ACP:NADP+ oxidoreductase (rxn05410_c0), EC 1.1.1.0
   NADPH + H+ + 4-methyl-3-oxo-pentanoyl-ACP <-> NADP + 4-methyl-3-hydroxy-pentanoyl-ACP  (cytosol)
   Genes: DDE_RS11195

99. 4-methyl-3-oxo-hexanoyl-ACP:NADP+ oxidoreductase (rxn05360_c0), EC 1.1.1.0
   NADPH + H+ + 4-methyl-3-oxo-hexanoyl-ACP <-> NADP + 4-methyl-3-hydroxy-hexanoyl-ACP  (cytosol)
   Genes: DDE_RS11195